Cardiolipin Biosynthesis CL(i-15:0/i-15:0/18:0/i-20:0) (PW539306)

Organism: Mus musculus
Category: Metabolic
Propagated by homology from PW450897

Summary:
Cardiolipin (CL) is an important component of the inner mitochondrial membrane where it constitutes about 20% of the total lipid composition. It is essential for the optimal function of numerous enzymes that are involved in mitochondrial energy metabolism (Wikipedia). Cardiolipin biosynthesis occurs mainly in the mitochondria, but there also exists an alternative synthesis route for CDP-diacylglycerol that takes place in the endoplasmic reticulum. This second route may supplement this pathway. All membrane-localized enzymes are coloured dark green in the image. First, dihydroxyacetone phosphate (or glycerone phosphate) from glycolysis is used by the cytosolic enzyme glycerol-3-phosphate dehydrogenase [NAD(+)] to synthesize sn-glycerol 3-phosphate. Second, the mitochondrial outer membrane enzyme glycerol-3-phosphate acyltransferase esterifies an acyl-group to the sn-1 position of sn-glycerol 3-phosphate to form 1-acyl-sn-glycerol 3-phosphate (lysophosphatidic acid or LPA). Third, the enzyme 1-acyl-sn-glycerol-3-phosphate acyltransferase converts LPA into phosphatidic acid (PA or 1,2-diacyl-sn-glycerol 3-phosphate) by esterifying an acyl-group to the sn-2 position of the glycerol backbone. PA is then transferred to the inner mitochondrial membrane to continue cardiolipin synthesis. Fourth, magnesium-dependent phosphatidate cytidylyltransferase catalyzes the conversion of PA into CDP-diacylglycerol. Fifth, CDP-diacylglycerol--glycerol-3-phosphate 3-phosphatidyltransferase synthesizes phosphatidylglycerophosphate (PGP). Sixth, phosphatidylglycerophosphatase and protein-tyrosine phosphatase dephosphorylates PGP to form phosphatidylglycerol (PG). Last, cardiolipin synthase catalyzes the synthesis of cardiolipin by transferring a phosphatidyl group from a second CDP-diacylglycerol to PG. It requires a divalent metal cation cofactor.

Proteins:
Glycerol-3-phosphate dehydrogenase [NAD(+)], cytoplasmic (Gpd1, P13707); Glycerol-3-phosphate dehydrogenase [NAD(+)], cytoplasmic (Gpd1, Q5DTS5); 1-Acyl-sn-glycerol-3-phosphate acyltransferase epsilon (Agpat5, Q9D1E8); 1-acyl-sn-glycerol-3-phosphate acyltransferase epsilon (Agpat5, Q8CGN6); Phosphatidate cytidylyltransferase 2 (Cds2, Q99L43); Phosphatidate cytidylyltransferase 2 (Cds2, Q6NSU1); CDP-diacylglycerol--glycerol-3-phosphate 3-phosphatidyltransferase, mitochondrial (Pgs1, Q8BHF7); CDP-diacylglycerol--glycerol-3-phosphate 3-phosphatidyltransferase, mitochondrial (Pgs1, Q8R4R7); Phosphatidylglycerophosphatase and protein-tyrosine phosphatase 1 (Ptpmt1, Q66GT5); Phosphatidylglycerophosphatase and protein-tyrosine phosphatase 1 (Ptpmt1, Q9D622); Glycerol-3-phosphate acyltransferase; Cardiolipin synthase

Genes in the diagram:
Gpam, Crls1

Metabolites:
CDP-DG(i-15:0/i-15:0); Coenzyme A; Cytidine monophosphate; Cytidine triphosphate; Dihydroxyacetone phosphate; Glycerol 3-phosphate; Hydrogen Ion; Isopentadecanoyl-CoA; LysoPA(i-15:0/0:0); NAD; NADH; PA(i-15:0/i-15:0); PG(16:0/16:0); Phosphate; Pyrophosphate; Water

Reactions among these elements:
1. Dihydroxyacetone phosphate + NADH => Glycerol 3-phosphate + NAD; catalysed by Glycerol-3-phosphate dehydrogenase [NAD(+)], cytoplasmic (Gpd1)
2. Isopentadecanoyl-CoA + Glycerol 3-phosphate => Coenzyme A + LysoPA(i-15:0/0:0); catalysed by Glycerol-3-phosphate acyltransferase